iMF721 4 April 2014 (combogenomics/PhTAC125_metabolic_reconstruction), a genome-scale metabolic model of an organism or community that the file does not name: subsystems with one or two reactions
The model file names no subsystems; reactions are grouped by the subsystem or pathway that their identifiers have in BiGG, VMH, KEGG or MetaCyc, so a group may be only a fragment of its pathway.

Carbon fixation in photosynthetic organisms
1. D-Fructose 6-phosphate:D-glyceraldehyde-3-phosphate glycolaldehyde (rxn00785), EC 2.2.1.1
   D-fructose-6-phosphate + Glyceraldehyde3-phosphate <=> D-Xylulose5-phosphate + D-Erythrose4-phosphate  (cytosol)
   Genes: PSHAa0671
2. Sedoheptulose 1,7-bisphosphate D-glyceraldehyde-3-phosphate-lyase (rxn01334), EC 4.1.2.13
   Sedoheptulose 1,7-bisphosphate <=> Glycerone-phosphate + D-Erythrose4-phosphate  (cytosol)
   Genes: (PSHAa1743) or (PSHAa1093 and PSHAb0548) or (PSHAa0596)

ATP biosynthesis
1. ATP synthase (four protons for one ATP) (rxn10042), EC 3.6.3.14, 7.1.2.2
   ADP [cytosol] + Phosphate [cytosol] + 4 H+ [extracellular] <=> H2O [cytosol] + ATP [cytosol] + 3 H+ [cytosol]
   Genes: PSHAa3015 and PSHAa3014 and PSHAa3013 and PSHAa3012 and PSHAa3011 and PSHAa3010 and PSHAa3009 and PSHAa3008 and PSHAa3007

long-chain fatty acid activation
1. fatty-acid--CoA ligase (octadecanoate) (rxn09449), EC 6.2.1.3
   ATP + CoA + H+ + ocdca => PPi + AMP + strcoa  (cytosol)
   Genes: (PSHAa1394 and PSHAb0502) or (PSHAa2132 and PSHAa2134)
2. fatty-acid--CoA ligase (tetradecanoate) (rxn05736), EC 6.2.1.3
   ATP + CoA + H+ + Myristic acid => PPi + AMP + Myristoyl-CoA  (cytosol)
   Genes: (PSHAa1394 and PSHAb0502) or (PSHAa2132 and PSHAa2134)

Inositol phosphate metabolism
1. myo-Inositol 1-phosphate phosphahydrolase (rxn00881), EC 3.1.3.25
   H2O + Inositol 1-phosphate <=> Phosphate + H+ + L-Inositol  (cytosol)
   Genes: PSHAa0323 and PSHAa0208
2. myo-Inositol 4-phosphate phosphahydrolase (rxn00882), EC 3.1.3.25
   H2O + Inositol 4-phosphate => Phosphate + H+ + L-Inositol  (cytosol)
   Genes: PSHAa0323 and PSHAa0208

aerobic respiration I (cytochrome c)
1. NADH dehydrogenase (ubiquinone-8 ) (rxn08975), EC 1.6.5.2, 1.6.5.3, 1.6.5.9
   NADH + H+ + Ubiquinone-8 => NAD + Ubiquinol-8  (cytosol)
   Genes: PSHAb0118
2. succinate dehydrogenase (irreversible) (rxn09272), EC 1.3.99.1
   Succinate + Ubiquinone-8 <=> Fumarate + Ubiquinol-8  (cytosol)
   Genes: PSHAa1651 and PSHAa1650 and PSHAa1649 and PSHAa1648

glycerol-3-phosphate to cytochrome bo oxidase electron transfer
1. glycerol-3-phosphate dehydrogenase (ubiquinone-8) (rxn08556), EC 1.1.5.3, 1.1.99.5
   Glycerol-3-phosphate + Ubiquinone-8 => Glycerone-phosphate + Ubiquinol-8  (cytosol)
   Genes: PSHAa0189
2. glycerol-3-phosphate dehydrogenase (demethylmenaquinone-8) (rxn08558), EC 1.1.5.3, 1.1.99.5
   Glycerol-3-phosphate + 2-Demethylmenaquinone 8 => Glycerone-phosphate + 2-Demethylmenaquinol 8  (cytosol)
   Genes: PSHAa0189

pentose phosphate pathway (oxidative branch) I
1. D-Glucose-6-phosphate:NADP+ 1-oxoreductase (rxn00604), EC 1.1.1.363, 1.1.1.49
   NADP + D-glucose-6-phosphate <=> NADPH + H+ + 6-phospho-D-glucono-1-5-lactone  (cytosol)
   Genes: PSHAa1140

superoxide radicals degradation
1. Superoxide:superoxide oxidoreductase (rxn00206), EC 1.15.1.1
   2 O2- <=> O2 + H2O2  (cytosol)
   Genes: PSHAa1215

Methane metabolism
1. D-Fructose-1,6-bisphosphate D-glyceraldehyde-3-phosphate-lyase (rxn00786), EC 4.1.2.13
   D-fructose-1,6-bisphosphate <=> Glycerone-phosphate + Glyceraldehyde3-phosphate  (cytosol)
   Genes: (PSHAa1743) or (PSHAa1093 and PSHAb0548) or (PSHAa0596)
2. D-Fructose-1,6-bisphosphate 1-phosphohydrolase (rxn00549), EC 3.1.3.11
   H2O + D-fructose-1,6-bisphosphate => Phosphate + H+ + D-fructose-6-phosphate  (cytosol)
   Genes: (PSHAa1742) or (PSHAa0463 and PSHAb0549)

Cyanoamino acid metabolism
1. (5-Glutamyl)-peptide:amino-acid 5-glutamyltransferase (rxn02791), EC 2.3.2.2
   L-Glutamate + L-3-Cyanoalanine <=> H2O + gamma-Glutamyl-beta-cyanoalanine  (cytosol)
   Genes: PSHAa1566
2. gamma-Glutamyl-beta-aminopropiononitrile amidohydrolase (rxn14123), EC 2.3.2.2
   L-Glutamate + 3-Aminopropiononitrile <=> H2O + gamma-Glutamyl-3-aminopropiononitrile  (cytosol)
   Genes: PSHAa2455

Aminobenzoate degradation
1. 4-Nitrophenyl phosphate phosphohydrolase (rxn02166), EC 3.1.3.1
   H2O + 4-Nitrophenyl phosphate => Phosphate + H+ + PNP  (cytosol)
   Genes: PSHAa2977 and PSHAa2976 and PSHAb0500

Pentose and glucuronate interconversions
1. UTP:alpha-D-glucose-1-phosphate uridylyltransferase (rxn00213), EC 2.7.7.9
   UTP + Glucose-1-phosphate <=> PPi + UDP-glucose  (cytosol)
   Genes: PSHAa0750
2. UDPglucose:NAD+ oxidoreductase (rxn00211), EC 1.1.1.22
   H2O + 2 NAD + UDP-glucose <=> 2 NADH + 3 H+ + UDPglucuronate  (cytosol)
   Genes: PSHAa0444

Tropane, piperidine and pyridine alkaloid biosynthesis
1. 2-Aminoadipate 6-semialdehyde (rxn01664), EC 1.4.1.18
   2-Aminoadipate 6-semialdehyde => H2O + H+ + delta1-Piperideine-6-L-carboxylate  (cytosol)
   Genes: none (spontaneous)

L-lysine biosynthesis I
1. L-Aspartate-4-semialdehyde hydro-lyase (adding pyruvate and (rxn01644), EC 4.2.1.52
   Pyruvate + L-Aspartate4-semialdehyde => 2 H2O + H+ + Dihydrodipicolinate  (cytosol)
   Genes: (PSHAb0390) or (PSHAa0180)

superpathway of chorismate metabolism
1. GTP 7,8-8,9-dihydrolase (rxn00299), EC 3.5.4.16
   H2O + GTP => Formate + H+ + 7,8-Dihydroneopterin 3'-triphosphate  (cytosol)
   Genes: (PSHAa0073) or (PSHAa0549)
2. 1,4-dihydroxy-2-naphthoate octaprenyltransferase (rxn08333), EC 2.5.1.74
   H+ + 1-4-Dihydroxy-2-naphthoate + Farnesylfarnesylgeraniol => CO2 + PPi + 2-Demethylmenaquinol 8  (cytosol)
   Genes: AUTOCOMPLETION

D-Alanine metabolism
1. L-Alanine racemase (rxn00283), EC 5.1.1.1
   L-Alanine <=> D-Alanine  (cytosol)
   Genes: PSHAa2434
2. D-AlanineD-Alanine ligase (ADP-forming) (rxn00851), EC 6.3.2.4
   ATP + 2 D-Alanine <=> ADP + Phosphate + H+ + Ala-Ala  (cytosol)
   Genes: PSHAa2502

superpathway of histidine, purine, and pyrimidine biosynthesis
1. dihydoorotic acid dehydrogenase (quinone8) (rxn08335), EC 1.3.3.1, 1.3.5.2
   S-Dihydroorotate + Ubiquinone-8 => Orotate + Ubiquinol-8  (cytosol)
   Genes: PSHAa1669

Lipid A-core biosynthesis (E. coli K-12)
1. heptosyltransferase II (LPS core synthesis) (rxn08711), EC 2.4.1.-
   ADP-L-glycero-D-manno-heptose + heptosyl-kdo2-lipidA <=> ADP + heptosyl-heptosyl-kdo2-lipidA  (cytosol)
   Genes: PSHAa2318

Benzoate degradation
1. (S)-3-Hydroxybutanoyl-CoA:NADP+ oxidoreductase (rxn01452), EC 1.1.1.157
   NADP + (S)-3-Hydroxybutyryl-CoA <=> NADPH + H+ + Acetoacetyl-CoA  (cytosol)
   Genes: PSHAa0399

aminopropanol phosphate biosynthesis II
1. L-2-amino-3-oxobutanoate decarboxylation (spontaneous) (rxn02666)
   H+ + L-2-Amino-acetoacetate => CO2 + Aminoacetone  (cytosol)
   Genes: none (spontaneous)

Starch and sucrose metabolism
1. Amylomaltase (maltotriose) (rxn08126), EC 2.4.1.25, 2.4.1.8, 3.2.1.20
   Amylotriose + H2O => D-Glucose + Maltose  (cytosol)
   Genes: GapFill
2. alpha-D-Glucoside glucohydrolase (rxn00022), EC 3.2.1.20
   H2O + Maltose <=> 2 D-Glucose  (cytosol)
   Genes: (PSHAa1351) or (PSHAa2848)

Taurine and hypotaurine metabolism
1. 3-Sulfoalanine carboxy-lyase (rxn01231), EC 4.1.1.-, 4.1.1.15, 4.1.1.29
   H+ + L-Cysteate <=> CO2 + Taurine  (cytosol)
   Genes: PSHAa2644
2. Taurine, 2-oxoglutarate:O2 oxidoreductase (sulfite-forming) (rxn03630), EC 1.14.11.17
   O2 + 2-Oxoglutarate + Taurine => CO2 + Succinate + Sulfite + Aminoacetaldehyde  (cytosol)
   Genes: PSHAa2147

rubber biosynthesis
1. Farnesyl diphosphate:Isopentenyl diphosphate farnesyl transferase (rxn03843), EC 2.5.1.-
   Isopentenyldiphosphate + Farnesyldiphosphate <=> PPi + trans,trans,cis-Geranylgeranyl diphosphate  (cytosol)
   Genes: PSHAa2032

glycerol degradation I
1. glycerol transport in/out via diffusion reversible (rxn05581)
   Glycerol [cytosol] <=> Glycerol [extracellular]
   Genes: PSHAb0552

ophiobolin F biosynthesis
1. GGTT (rxn05287), EC 2.5.1.81
   Isopentenyldiphosphate + Geranylgeranyl diphosphate <=> PPi + pendp  (cytosol)
   Genes: (PSHAa2657) or (PSHAa2365)

Biosynthesis of siderophore group nonribosomal peptides
1. Isochorismate pyruvate-hydrolase (rxn02177), EC 3.3.2.1
   H2O + Isochorismate => Pyruvate + 2,3-Dihydroxy-2,3-dihydrobenzoate  (cytosol)
   Genes: PSHAb0276
2. 2,3-dihydro-2,3-dihydroxybenzoate:NAD+ oxidoreductase (rxn01094), EC 1.3.1.28
   NAD + 2,3-Dihydroxy-2,3-dihydrobenzoate <=> NADH + H+ + 2,3-Dihydroxybenzoate  (cytosol)
   Genes: PSHAa0891

L-valine degradation I
1. 2-Methylpropanoyl-CoA:(acceptor) 2,3-oxidoreductase (rxn01924), EC 1.3.99.3
   FAD + Isobutyryl-CoA <=> FADH2 + Methacrylyl-CoA  (cytosol)
   Genes: PSHAa1456

superpathway of (Kdo)2-lipid A biosynthesis
1. D-Arabinose-5-phosphate ketol-isomerase (rxn01117), EC 5.3.1.13
   D-Arabinose5-phosphate <=> D-Ribulose5-phosphate  (cytosol)
   Genes: PSHAa2546

Carbon fixation pathways in prokaryotes
1. Succinate:(acceptor) oxidoreductase (rxn00288), EC 1.3.99.1
   FAD + Succinate <=> Fumarate + FADH2  (cytosol)
   Genes: PSHAa1651 and PSHAa1650 and PSHAa1649 and PSHAa1648

pyruvate fermentation to hexanol (engineered)
1. acyl-CoA dehydrogenase (hexanoyl-CoA) (rxn10010), EC 1.3.99.3
   NADH + H+ + (2E)-Hexenoyl-CoA => NAD + Hexanoyl-CoA  (cytosol)
   Genes: (PSHAb0374) or (PSHAa0907 and PSHAa1952 and PSHAa2131) or (PSHAa1920) or (PSHAa0885)

(aminomethyl)phosphonate degradation
1. Pyrophosphate phosphohydrolase (rxn00001), EC 3.6.1.1
   H2O + PPi => 2 Phosphate + 2 H+  (cytosol)
   Genes: PSHAa0445

superpathway of phospholipid biosynthesis I (bacteria)
1. stearoyl-glycerol-3-phosphate O-acyltransferase (rxn10204), EC 2.3.1.15
   Glycerol-3-phosphate + strcoa => CoA + 1-octadecanoyl-sn-glycerol 3-phosphate  (cytosol)
   Genes: (PSHAa1810 and PSHAa2303) or (PSHAa0142)

pyruvate fermentation to propanoate I
1. Propanoyl-CoA: succinate CoA-transferase (rxn09174), EC 2.8.3.-
   Succinate + Propionyl-CoA <=> Succinyl-CoA + Propionate  (cytosol)
   Genes: PSHAa2002